NP_bin_2_pep (JianfengLiu1/Biohydrogen_GEMs_iMeta): Glycerophospholipid metabolism
Organism: an organism or community that the file does not name
52 reactions and 5 genes.
The model file names no subsystems; reactions are grouped by the subsystem or pathway that their identifiers have in BiGG, VMH, KEGG or MetaCyc, so a group may be only a fragment of its pathway.

- 2-Acyl-sn-glycero-3-phosphoethanolamine (n-C16:1) + Cis-hexadec-9-enoyl-[acyl-carrier protein] (n-C16:1) → Acyl carrier protein + Phosphatidylethanolamine (dihexadec-9enoyl, n-C16:1) in the cytosol. 2 acyl acyl carrier protein glycerophospho glycerol acyltransferase  n C160, no gene assigned.
- 2-Acyl-sn-glycero-3-phosphoethanolamine (n-C12:0) + ATP + Dodecanoate (n-C12:0) → AMP + Phosphatidylethanolamine (didodecanoyl, n-C12:0) + Diphosphate in the cytosol. 2-acyl-glycerophospho-ethanolamine acyltransferase (n-C12:0), encoded by NP_bin_2_GM000603.
- 2-Acyl-sn-glycero-3-phosphoethanolamine (n-C14:0) + ATP + Tetradecanoate (n-C14:0) → AMP + Phosphatidylethanolamine (ditetradecanoyl, n-C14:0) + Diphosphate in the cytosol. 2-acyl-glycerophospho-ethanolamine acyltransferase (n-C14:0), encoded by NP_bin_2_GM000603.
- 2-Acyl-sn-glycero-3-phosphoethanolamine (n-C14:1) + ATP + Tetradecenoate (n-C14:1) → AMP + Phosphatidylethanolamine (ditetradec-7-enoyl, n-C14:1) + Diphosphate in the cytosol. 2-acyl-glycerophospho-ethanolamine acyltransferase (n-C14:1), encoded by NP_bin_2_GM000603.
- 2-Acyl-sn-glycero-3-phosphoethanolamine (n-C16:0) + ATP + Hexadecanoate (n-C16:0) → AMP + Phosphatidylethanolamine (dihexadecanoyl, n-C16:0) + Diphosphate in the cytosol. 2-acyl-glycerophospho-ethanolamine acyltransferase (n-C16:0) (EC 2.3.1.40), encoded by NP_bin_2_GM000603.
- 2-Acyl-sn-glycero-3-phosphoethanolamine (n-C16:1) + ATP + Hexadecenoate (n-C16:1) → AMP + Phosphatidylethanolamine (dihexadec-9enoyl, n-C16:1) + Diphosphate in the cytosol. 2-acyl-glycerophospho-ethanolamine acyltransferase (n-C16:1), encoded by NP_bin_2_GM000603.
- 2-Acyl-sn-glycero-3-phosphoethanolamine (n-C18:0) + ATP + Octadecanoate (n-C18:0) → AMP + Phosphatidylethanolamine (dioctadecanoyl, n-C18:0) + Diphosphate in the cytosol. 2-acyl-glycerophospho-ethanolamine acyltransferase (n-C18:0) (EC 2.3.1.40), encoded by NP_bin_2_GM000603.
- 2-Acyl-sn-glycero-3-phosphoethanolamine (n-C18:1) + ATP + Octadecenoate (n-C18:1) → AMP + Phosphatidylethanolamine (dioctadec-11-enoyl, n-C18:1) + Diphosphate in the cytosol. 2-acyl-glycerophospho-ethanolamine acyltransferase (n-C18:1), encoded by NP_bin_2_GM000603.
- 2-Acyl-sn-glycero-3-phosphoglycerol (n-C12:0) + ATP + Dodecanoate (n-C12:0) → AMP + Phosphatidylglycerol (didodecanoyl, n-C12:0) + Diphosphate in the cytosol. 2-acyl-glycerophospho-glycerol acyltransferase (n-C12:0), encoded by NP_bin_2_GM000603.
- 2-Acyl-sn-glycero-3-phosphoglycerol (n-C14:0) + ATP + Tetradecanoate (n-C14:0) → AMP + Phosphatidylglycerol (ditetradecanoyl, n-C14:0) + Diphosphate in the cytosol. 2-acyl-glycerophospho-glycerol acyltransferase (n-C14:0), encoded by NP_bin_2_GM000603.
- 2-Acyl-sn-glycero-3-phosphoglycerol (n-C14:1) + ATP + Tetradecenoate (n-C14:1) → AMP + Phosphatidylglycerol (ditetradec-7-enoyl, n-C14:1) + Diphosphate in the cytosol. 2-acyl-glycerophospho-glycerol acyltransferase (n-C14:1), encoded by NP_bin_2_GM000603.
- 2-Acyl-sn-glycero-3-phosphoglycerol (n-C16:0) + ATP + Hexadecanoate (n-C16:0) → AMP + Phosphatidylglycerol (dihexadecanoyl, n-C16:0) + Diphosphate in the cytosol. 2-acyl-glycerophospho-glycerol acyltransferase (n-C16:0), encoded by NP_bin_2_GM000603.
- 2-Acyl-sn-glycero-3-phosphoglycerol (n-C16:1) + ATP + Hexadecenoate (n-C16:1) → AMP + Phosphatidylglycerol (dihexadec-9-enoyl, n-C16:1) + Diphosphate in the cytosol. 2-acyl-glycerophospho-glycerol acyltransferase (n-C16:1), encoded by NP_bin_2_GM000603.
- 2-Acyl-sn-glycero-3-phosphoglycerol (n-C18:0) + ATP + Octadecanoate (n-C18:0) → AMP + Phosphatidylglycerol (dioctadecanoyl, n-C18:0) + Diphosphate in the cytosol. 2-acyl-glycerophospho-glycerol acyltransferase (n-C18:0), encoded by NP_bin_2_GM000603.
- 2-Acyl-sn-glycero-3-phosphoglycerol (n-C18:1) + ATP + Octadecenoate (n-C18:1) → AMP + Phosphatidylglycerol (dioctadec-11-enoyl, n-C18:1) + Diphosphate in the cytosol. 2-acyl-glycerophospho-glycerol acyltransferase (n-C18:1), encoded by NP_bin_2_GM000603.
- 1,2-Diacyl-sn-glycerol (didodecanoyl, n-C12:0) + ATP → ADP + H+ + 1,2-didodecanoyl-sn-glycerol 3-phosphate in the cytosol. Diacylglycerol kinase (n-C12:0), no gene assigned.
- CTP + H+ + 1,2-didodecanoyl-sn-glycerol 3-phosphate → CDP-1,2-didodecanoylglycerol + Diphosphate in the cytosol. CDP-diacylglycerol synthetase (n-C12:0) (EC 2.7.7.41), encoded by NP_bin_2_GM000258.
- CDP-1,2-didodecanoylglycerol + Glycerol 3-phosphate → CMP + H+ + Phosphatidylglycerophosphate (didodecanoyl, n-C12:0) in the cytosol. Phosphatidylglycerol synthase (n-C12:0) (EC 2.7.8.5), no gene assigned.
- CDP-1,2-didodecanoylglycerol + L-Serine → CMP + H+ + Phosphatidylserine (didodecanoyl, n-C12:0) in the cytosol. Phosphatidylserine syntase (n-C12:0) (EC 2.7.8.8), no gene assigned.
- H+ + Phosphatidylserine (didodecanoyl, n-C12:0) → CO2 + Phosphatidylethanolamine (didodecanoyl, n-C12:0) in the cytosol. Phosphatidylserine decarboxylase (n-C12:0) (EC 4.1.1.65), encoded by NP_bin_2_GM000259.
- 1,2-Diacyl-sn-glycerol (ditetradecanoyl, n-C14:0) + ATP → ADP + H+ + 1,2-ditetradecanoyl-sn-glycerol 3-phosphate in the cytosol. Diacylglycerol kinase (n-C14:0), no gene assigned.
- CTP + H+ + 1,2-ditetradecanoyl-sn-glycerol 3-phosphate → CDP-1,2-ditetradecanoylglycerol + Diphosphate in the cytosol. CDP-diacylglycerol synthetase (n-C14:0) (EC 2.7.7.41), encoded by NP_bin_2_GM000258.
- CDP-1,2-ditetradecanoylglycerol + Glycerol 3-phosphate → CMP + H+ + Phosphatidylglycerophosphate (ditetradecanoyl, n-C14:0) in the cytosol. Phosphatidylglycerol synthase (n-C14:0), no gene assigned.
- 1,2-Diacyl-sn-glycerol (dihexadecanoyl, n-C16:0) + ATP → ADP + H+ + 1,2-dihexadecanoyl-sn-glycerol 3-phosphate in the cytosol. Diacylglycerol kinase (n-C16:0) (EC 2.7.1.107), encoded by NP_bin_2_GM001171.
- Dihydroxyacetone phosphate + H+ + NADH ⇌ Glycerol 3-phosphate + NAD+ in the cytosol. Glycerol 3 phosphate dehydrogenase  NAD (EC 1.1.1.8, 1.1.1.94), encoded by NP_bin_2_GM000188.
- Dodecanoyl-ACP (n-C12:0ACP) + Glycerol 3-phosphate → 1-dodecanoyl-sn-glycerol 3-phosphate + Acyl carrier protein in the cytosol. Glycerol-3-phosphate acyltransferase (C12:0) (EC 2.3.1.15), no gene assigned.
- 1-dodecanoyl-sn-glycerol 3-phosphate + Dodecanoyl-ACP (n-C12:0ACP) → Acyl carrier protein + 1,2-didodecanoyl-sn-glycerol 3-phosphate in the cytosol. 1-tetradecanoyl-sn-glycerol 3-phosphate O-acyltransferase (n-C12:0) (EC 2.3.1.51), no gene assigned.
- H2O + 1,2-dihexadecanoyl-sn-glycerol 3-phosphate → 1,2-Diacyl-sn-glycerol (dihexadecanoyl, n-C16:0) + Phosphate in the periplasm. Phosphatidate phosphatase (periplasmic, n-C16:0) (EC 3.1.3.4), no gene assigned.
- H2O + Phosphatidylglycerophosphate (didodecanoyl, n-C12:0) → Phosphatidylglycerol (didodecanoyl, n-C12:0) + Phosphate in the periplasm. Phosphatidylglycerol phosphate phosphatase (periplasm, n-C14:0) (EC 3.1.3.27), no gene assigned.
- 2 Phosphatidylglycerol (didodecanoyl, n-C12:0) ⇌ Cardiolipin (tetradodecanoyl, n-C12:0) + Glycerol in the periplasm. Cardiolipin synthase (periplasmic, n-C12:0), no gene assigned.
- Cardiolipin (tetradodecanoyl, n-C12:0) + H2O → H+ + 1,2-didodecanoyl-sn-glycerol 3-phosphate + Phosphatidylglycerol (didodecanoyl, n-C12:0) in the periplasm. Cardiolipin hydrolase (periplasm, n-C12:0), no gene assigned.
- H2O + 1,2-didodecanoyl-sn-glycerol 3-phosphate → 1,2-Diacyl-sn-glycerol (didodecanoyl, n-C12:0) + Phosphate in the periplasm. Phosphatidate phosphatase (periplasmic, n-C12:0), no gene assigned.
- H2O + Phosphatidylglycerol (didodecanoyl, n-C12:0) → 2-Acyl-sn-glycero-3-phosphoglycerol (n-C12:0) + Dodecanoate (n-C12:0) + H+ in the periplasm. Phospholipase A1 (phosphatidylglycerol, n-C12:0) (periplasm), no gene assigned.
- 2 Phosphatidylglycerol (ditetradecanoyl, n-C14:0) ⇌ Cardiolipin (tetratetradecanoyl, n-C14:0) + Glycerol in the periplasm. Cardiolipin synthase (periplasmic, n-C14:0), no gene assigned.
- Cardiolipin (tetratetradecanoyl, n-C14:0) + H2O → H+ + 1,2-ditetradecanoyl-sn-glycerol 3-phosphate + Phosphatidylglycerol (ditetradecanoyl, n-C14:0) in the periplasm. Cardiolipin hydrolase (periplasm, n-C14:0), no gene assigned.
- H2O + 1,2-ditetradecanoyl-sn-glycerol 3-phosphate → 1,2-Diacyl-sn-glycerol (ditetradecanoyl, n-C14:0) + Phosphate in the periplasm. Phosphatidate phosphatase (periplasmic, n-C14:0), no gene assigned.
- H2O + Phosphatidylglycerol (ditetradecanoyl, n-C14:0) → 2-Acyl-sn-glycero-3-phosphoglycerol (n-C14:0) + H+ + Tetradecanoate (n-C14:0) in the periplasm. Phospholipase A1 (phosphatidylglycerol, n-C14:0) (periplasm), no gene assigned.
- H2O + Phosphatidylglycerophosphate (ditetradecanoyl, n-C14:0) → Phosphatidylglycerol (ditetradecanoyl, n-C14:0) + Phosphate in the periplasm. Phosphatidylglycerol phosphate phosphatase (periplasm, n-C14:0), no gene assigned.
- H2O + Phosphatidylethanolamine (didodecanoyl, n-C12:0) → 2-Acyl-sn-glycero-3-phosphoethanolamine (n-C12:0) + Dodecanoate (n-C12:0) + H+ in the periplasm. Phospholipase A1 (phosphatidylethanolamine, n-C12:0) (periplasm), no gene assigned.
- H2O + Phosphatidylethanolamine (ditetradecanoyl, n-C14:0) → 2-Acyl-sn-glycero-3-phosphoethanolamine (n-C14:0) + H+ + Tetradecanoate (n-C14:0) in the periplasm. Phospholipase A1 (phosphatidylethanolamine, n-C14:0) (periplasm), no gene assigned.
- H2O + Phosphatidylethanolamine (ditetradec-7-enoyl, n-C14:1) → 2-Acyl-sn-glycero-3-phosphoethanolamine (n-C14:1) + H+ + Tetradecenoate (n-C14:1) in the periplasm. Phospholipase A1 (phosphatidylethanolamine, n-C14:1) (periplasm), no gene assigned.
- H2O + Phosphatidylethanolamine (dihexadecanoyl, n-C16:0) → 2-Acyl-sn-glycero-3-phosphoethanolamine (n-C16:0) + H+ + Hexadecanoate (n-C16:0) in the periplasm. Phospholipase A1 (phosphatidylethanolamine, n-C16:0) (periplasm) (EC 3.1.1.32), no gene assigned.
- H2O + Phosphatidylethanolamine (dihexadec-9enoyl, n-C16:1) → 2-Acyl-sn-glycero-3-phosphoethanolamine (n-C16:1) + H+ + Hexadecenoate (n-C16:1) in the periplasm. Phospholipase A1 (phosphatidylethanolamine, n-C16:1) (periplasm), no gene assigned.
- H2O + Phosphatidylethanolamine (dioctadecanoyl, n-C18:0) → 2-Acyl-sn-glycero-3-phosphoethanolamine (n-C18:0) + H+ + Octadecanoate (n-C18:0) in the periplasm. Phospholipase A1 (phosphatidylethanolamine, n-C18:0) (periplasm) (EC 3.1.1.32), no gene assigned.
- H2O + Phosphatidylethanolamine (dioctadec-11-enoyl, n-C18:1) → 2-Acyl-sn-glycero-3-phosphoethanolamine (n-C18:1) + H+ + Octadecenoate (n-C18:1) in the periplasm. Phospholipase A1 (phosphatidylethanolamine, n-C18:1) (periplasm), no gene assigned.
- H2O + Phosphatidylglycerol (ditetradec-7-enoyl, n-C14:1) → 2-Acyl-sn-glycero-3-phosphoglycerol (n-C14:1) + H+ + Tetradecenoate (n-C14:1) in the periplasm. Phospholipase A1 (phosphatidylglycerol, n-C14:1) (periplasm), no gene assigned.
- H2O + Phosphatidylglycerol (dihexadecanoyl, n-C16:0) → 2-Acyl-sn-glycero-3-phosphoglycerol (n-C16:0) + H+ + Hexadecanoate (n-C16:0) in the periplasm. Phospholipase A1 (phosphatidylglycerol, n-C16:0) (periplasm), no gene assigned.
- H2O + Phosphatidylglycerol (dihexadec-9-enoyl, n-C16:1) → 2-Acyl-sn-glycero-3-phosphoglycerol (n-C16:1) + H+ + Hexadecenoate (n-C16:1) in the periplasm. Phospholipase A1 (phosphatidylglycerol, n-C16:1) (periplasm), no gene assigned.
- H2O + Phosphatidylglycerol (dioctadecanoyl, n-C18:0) → 2-Acyl-sn-glycero-3-phosphoglycerol (n-C18:0) + H+ + Octadecanoate (n-C18:0) in the periplasm. Phospholipase A1 (phosphatidylglycerol, n-C18:0) (periplasm), no gene assigned.
- H2O + Phosphatidylglycerol (dioctadec-11-enoyl, n-C18:1) → 2-Acyl-sn-glycero-3-phosphoglycerol (n-C18:1) + H+ + Octadecenoate (n-C18:1) in the periplasm. Phospholipase A1 (phosphatidylglycerol, n-C18:1) (periplasm), no gene assigned.
- H2O + Phosphatidylethanolamine (didodecanoyl, n-C12:0) → 1-Acyl-sn-glycero-3-phosphoethanolamine (n-C12:0) + Dodecanoate (n-C12:0) + H+ in the periplasm. Phospholipase A2 (phosphatidylethanolamine, n-C12:0) (periplasm), no gene assigned.
- 1-Acyl-sn-glycero-3-phosphoethanolamine (n-C12:0) + H2O → Dodecanoate (n-C12:0) + Sn-Glycero-3-phosphoethanolamine + H+ in the periplasm. Lysophospholipase L1 (2-acylglycerophosphoethanolamine, n-C12:0) (periplasm), no gene assigned.